Lipopolysaccharide biosynthesis in Nitrobacter winogradskyi (strain Nb-255 / ATCC 25391)
Subsystem of Path2Models BMID000000141943, a genome-scale metabolic model of Nitrobacter winogradskyi (strain Nb-255 / ATCC 25391). It holds 19 reactions and 24 genes.
The model assigns no subsystems; reactions are grouped by the KEGG pathway of their KEGG reaction, so a group may be only a fragment of its pathway. Arrows are two-way because the pipeline did not curate directions.

- sedoheptulose 7-phosphate(2-) <=> D-glycero-beta-D-manno-heptose 7-phosphate in the intracellular. D-glycero-beta-D-manno-heptose-7-phosphate aldose-ketose-isomerase (EC 5.3.1.28), encoded by Nwi_1068. KEGG R05645.
- H(+) + D-glycero-beta-D-manno-heptose 1,7-bisphosphate + ADP <=> D-glycero-beta-D-manno-heptose 7-phosphate + ATP in the intracellular. ATP:D-glycero-beta-D-manno-heptose 7-phosphate 1-phosphotransferase (EC 2.7.1.167), encoded by Nwi_1071. KEGG R05646.
- D-glycero-beta-D-manno-heptose 1,7-bisphosphate + H2O <=> D-glycero-beta-D-manno-heptose 1-phosphate + phosphate in the intracellular. D-glycero-beta-D-manno-heptose 1,7-bisphosphate 7-phosphohydrolase (EC 3.1.3.82), encoded by Nwi_1067 or MetaCyc_GJEG_1089_MONOMER. KEGG R05647.
- H(+) + D-glycero-beta-D-manno-heptose 1-phosphate + ATP <=> diphosphate(3-) + ADP-D-glycero-D-manno-heptose(2-) in the intracellular. ATP:D-glycero-beta-D-manno-heptose 1-phosphate adenylyltransferase (EC 2.7.7.70), encoded by Nwi_1071 or MetaCyc_GJEG_1093_MONOMER. KEGG R05644.
- ADP-D-glycero-D-manno-heptose(2-) <=> ADP-L-glycero-beta-D-manno-heptose in the intracellular. ADP-D-glycero-D-manno-heptose 6-epimerase (EC 5.1.3.20), encoded by Nwi_1070 or MetaCyc_GJEG_1092_MONOMER. KEGG R05176.
- H(+) + diphosphate(3-) + CMP-3-deoxy-D-manno-octulosonate <=> CTP(3-) + 3-deoxy-D-manno-octulosonate in the intracellular. CTP:3-deoxy-D-manno-octulosonate cytidylyltransferase (EC 2.7.7.38), encoded by Nwi_0286 or MetaCyc_GJEG_292_MONOMER. KEGG R03351.
- phosphate + 3-deoxy-D-manno-octulosonate <=> 8-phosphonato-3-deoxy-D-manno-oct-2-ulosonate(3-) + H2O in the intracellular. 3-Deoxy-D-manno-octulosonate-8-phosphate 8-phosphohydrolase (EC 3.1.3.45), no gene assigned. KEGG R03350.
- D-arabinose 5-phosphate + H2O + phosphoenolpyruvate <=> 8-phosphonato-3-deoxy-D-manno-oct-2-ulosonate(3-) + phosphate in the intracellular. phosphoenolpyruvate:D-arabinose-5-phosphate C-(1-carboxyvinyl)transferase (phosphate-hydrolysing, 2-carboxy-2-oxoethyl-forming) (EC 2.5.1.55, 4.1.2.16), encoded by Nwi_1831 or MetaCyc_GJEG_1866_MONOMER. KEGG R03254.
- (KDO)2-(lauroyl)-lipid IVA + holo-[acyl-carrier protein] <=> a dodecanoyl-[acp] + (KDO)2-lipid IVA in the intracellular. R05146 (EC 2.3.1.-), encoded by Nwi_1242 or MetaCyc_GJEG_1264_MONOMER. KEGG R05146.
- H(+) + CMP + (KDO)2-lipid IVA <=> (KDO)-lipid IVA + CMP-3-deoxy-D-manno-octulosonate in the intracellular. CMP-3-deoxy-D-manno-oct-2-ulosonate:(KDO)-lipid IVA 3-deoxy-D-manno-oct-2-ulosonate transferase (EC 2.4.99.13), encoded by Nwi_2556 or MetaCyc_GJEG_2605_MONOMER. KEGG R05074, R06285.
- H(+) + (KDO)-lipid IVA + CMP <=> lipid IVA(4-) + CMP-3-deoxy-D-manno-octulosonate in the intracellular. CMP-3-deoxy-D-manno-oct-2-ulosonate:lipid IVA 3-deoxy-D-manno-oct-2-ulosonate transferase (EC 2.4.99.12), encoded by Nwi_2556 or MetaCyc_GJEG_2605_MONOMER. KEGG R04658.
- H(+) + lipid IVA(4-) + ADP <=> lipid A disaccharide + ATP in the intracellular. ATP:2,3,2',3'-tetrakis(3-hydroxytetradecanoyl)-D-glucosaminyl-beta-D-1,6-glucosaminyl-alpha-phosphate 4-O'-phosphotransferase (EC 2.7.1.130), encoded by Nwi_2555 or MetaCyc_GJEG_2604_MONOMER. KEGG R04657.
- H(+) + lipid A disaccharide + UDP <=> UDP-2,3-bis(3-hydroxytetradecanoyl)-D-glucosamine(2-) + lipid X(2-) in the intracellular. UDP-2,3-bis(3-hydroxytetradecanoyl)glucosamine:2,3-bis-(3-hydroxytetradecanoyl)-alpha-D-glucosaminyl-1-phosphate 2,3-bis(3-hydroxytetradecanoyl)-glucosaminyltransferase (EC 2.4.1.182), encoded by Nwi_1846 or MetaCyc_GJEG_1881_MONOMER. KEGG R04606.
- 2 H(+) + lipid X(2-) + UMP(2-) <=> UDP-2,3-bis(3-hydroxytetradecanoyl)-D-glucosamine(2-) + H2O in the intracellular. UDP-2,3-bis[(3R)-3-hydroxymyristoyl]-alpha-D-glucosamine 2,3-bis[(3R)-3-hydroxymyristoyl]-beta-D-glucosaminyl 1-phosphate phosphohydrolase (EC 3.6.1.54), no gene assigned. KEGG R04549.
- UDP-2,3-bis(3-hydroxytetradecanoyl)-D-glucosamine(2-) + holo-[acyl-carrier protein] <=> (3R)-3-Hydroxytetradecanoyl-[acyl-carrier protein] + UDP-3-O-[(3R)-3-hydroxytetradecanoyl]-D-glucosamine(1-) in the intracellular. (3R)-3-hydroxymyristoyl-[acyl-carrier protein]:UDP-3-O-[(3R)-3-hydroxymyristoyl]-alpha-D-glucosamine N-acetyltransferase (EC 2.3.1.191), encoded by Nwi_1850 or Nwi_3100. KEGG R04550.
- UDP-3-O-[(3R)-3-hydroxytetradecanoyl]-N-acetyl-alpha-D-glucosamine + holo-[acyl-carrier protein] <=> (3R)-3-Hydroxytetradecanoyl-[acyl-carrier protein] + UDP-N-acetyl-alpha-D-glucosamine(2-) in the intracellular. (R)-3-Hydroxytetradecanoly-[acyl-carrier-protein]:UDP-N-acetyl-glucosamine 3-O-(3-hydroxytetradecanoyl)transferase (EC 2.3.1.129), encoded by Nwi_1848. KEGG R04567.
- H2O + UDP-3-O-[(3R)-3-hydroxytetradecanoyl]-N-acetyl-alpha-D-glucosamine <=> UDP-3-O-[(3R)-3-hydroxytetradecanoyl]-D-glucosamine(1-) + acetate in the intracellular. UDP-3-O-[(3R)-3-hydroxymyristoyl]-N-acetylglucosamine amidohydrolase (EC 3.5.1.108), encoded by Nwi_1059 or MetaCyc_GJEG_1081_MONOMER. KEGG R04587.
- H2O + D-glycero-alpha-D-manno-heptose 1,7-bisphosphate <=> D-glycero-alpha-D-manno-heptose 1-phosphate + phosphate in the intracellular. D-glycero-alpha-D-manno-heptose 1,7-bisphosphate 7-phosphohydrolase (EC 3.1.3.83), encoded by Nwi_1067. KEGG R09771.
- sedoheptulose 7-phosphate(2-) <=> D-glycero-alpha-D-manno-heptose 7-phosphate in the intracellular. D-glycero-alpha-D-manno-heptose 7-phosphate aldose-ketose-isomerase (EC 5.3.1.28), encoded by Nwi_1068. KEGG R09769.